One subsystem of Lactobacillus sunkii DSM 19904 (Tjmoutinho/Lactobacillus), a genome-scale metabolic model of Lentilactobacillus sunkii DSM 19904: 4 reactions and 4 genes.
The model file names no subsystems; reactions are grouped by the subsystem or pathway that their identifiers have in BiGG, VMH, KEGG or MetaCyc, so a group may be only a fragment of its pathway.

reaction | equation | compartment | EC | gene rule | PMID
rxn07875 | H2O + NAD + Geranial <-> NADH + 2 H+ + Geranic acid | cytosol | 1.2.1.-, 1.2.1.86 | 1423808_._3_._peg_._1213 | -
rxn07876 | H2O + NAD + (R)-(+)-Citronellal <-> NADH + 2 H+ + Citronellate | cytosol | 1.2.1.- | 1423808_._3_._peg_._1213 | -
rxn07885 | H2O + NAD + (S)-(-)-Citronellal <-> NADH + 2 H+ + Citronellate | cytosol | 1.2.1.- | 1423808_._3_._peg_._1213 | -
3-hydroxy-5-methylhex-4-enoyl-CoA:NAD+ oxidoreductase | NAD + 3-Hydroxy-5-methylhex-4-enoyl-CoA <-> NADH + H+ + 5-Methyl-3-oxo-4-hexenoyl-CoA | cytosol | 1.1.1.35 | 1423808_._3_._peg_._1545 or 1423808_._3_._peg_._2406 or 1423808_._3_._peg_._2515 | -

Subsystem: Geraniol degradation